Acarbose and validamycin biosynthesis - Nostoc sp. UHCC 0926
KEGG pathway nosq00525
Organism: Nostoc sp. UHCC 0926 (Prokaryotes > Bacteria > Cyanobacteriota > Nostoc)
The steps and any description are KEGG's general ones. This genome's genes are matched to them by orthology.
Only part of this genome's gene assignments is listed here.
Class: Metabolism > Biosynthesis of other secondary metabolites

[Reactions]
* dTDP-glucose => dTDP-4-oxo-6-deoxy-D-glucose. dTDP-glucose <=> dTDP-4-oxo-6-deoxy-D-glucose + H2O (R06513, EC 4.2.1.46). Catalysed by dTDP-glucose 4,6-dehydratase: rfbB (PQG02_01090).
